A KEGG organism pathway
Organism: Tardiphaga sp. vice278 (Prokaryotes > Bacteria > Alphaproteobacteria > Tardiphaga)
Projected from a reference pathway through KEGG orthologs, so not all of it need apply to this organism.
Only part of this genome's gene assignments is listed here.

[Reactions]
4-Maleylacetoacetate <=> 4-Fumarylacetoacetate (R03181, EC 5.2.1.2). Catalysed by maleylacetoacetate isomerase: maiA (FNL53_02925), maiA (FNL53_15485).
Acrylonitrile => Acrylamide. Acrylamide <=> Acrylonitrile + H2O (R05379, EC 4.2.1.84). Catalysed by nitrile hydratase subunit alpha: nthA (FNL53_01450), nthA (FNL53_20170); nitrile hydratase subunit beta: nthB (FNL53_01445), nthB (FNL53_20165).
Phenylacetonitrile => 2-Phenylacetamide. Phenylacetonitrile + H2O <=> 2-Phenylacetamide (R07854, EC 4.2.1.84). Catalysed by nitrile hydratase subunit alpha: nthA; nitrile hydratase subunit beta: nthB.

This pathway is Styrene degradation - Tardiphaga sp. vice278.
KEGG pathway tarc00643
Class: Metabolism > Xenobiotics biodegradation and metabolism
